AGORA 1.03 Lactobacillus fermentum IFO 3956: Aminosugar metabolism
Organism: Lactobacillus fermentum IFO 3956
8 reactions and 7 genes.

1. Hexosaminidase, EC 3.2.1.52
   N,N-diacetylchitobiose + H2O <=> 2 N-acetyl-D-glucosamine  (cytosol)
   Genes: 334390.12.peg.135

2. Glutamine-Fructose-6-Phosphate Transaminase, EC 2.6.1.16
   D-Fructose 6-phosphate + L-glutamine => D-Glucosamine 6-phosphate + L-glutamate(1-)  (cytosol)
   Genes: 334390.12.peg.432

3. UDP-N-Acetylglucosamine Diphosphorylase, EC 2.7.7.23
   N-Acetyl-D-glucosamine 1-phosphate + H+ + UTP => Diphosphate + UDP-N-acetyl-alpha-D-glucosamine(2-)  (cytosol)
   Genes: 334390.12.peg.223

4. UDP-N-acetylglucosamine 2-epimerase, EC 5.1.3.14
   UDP-N-acetyl-alpha-D-glucosamine(2-) <=> UDP-N-acetyl-D-mannosamine  (cytosol)

5. beta-1,4-N-acetylmannosaminyltransferase
   UDP-N-acetyl-D-mannosamine + Undecaprenyl diphospho N-acetyl-glucosamine <=> N-Acetyl-beta-D-mannosaminyl-1,4-N-acetyl-D- glucosaminyldiphosphoundecaprenol + H+ + UDP  (cytosol)

6. UDP-N-Acetylglucosamine 4-Epimerase, EC 5.1.3.2, 5.1.3.7
   UDP-N-acetyl-alpha-D-glucosamine(2-) <=> UDP-N-acetyl-D-galactosamine(2-)  (cytosol)
   Genes: 334390.12.peg.344

7. UDP-N-acetylglucosamine 1-carboxyvinyltransferase (EC 2.5.1.7)
   Phosphoenolpyruvate + UDP-N-acetyl-alpha-D-glucosamine(2-) <=> phosphate + UDP-N-acetyl-3-O-(1-carboxyvinyl)-D-glucosamine  (cytosol)
   Genes: 334390.12.peg.232 or 334390.12.peg.502

8. UDPgalactopyranose mutase, EC 5.4.99.9
   UDP-D-galactose(2-) => UDP-D-galacto-1,4-furanose  (cytosol)
   Genes: 334390.12.peg.1612

Genes: 334390.12.peg.135, 334390.12.peg.432, 334390.12.peg.344, 334390.12.peg.232, 334390.12.peg.502, 334390.12.peg.223, 334390.12.peg.1612